# Aminoacyl-tRNA biosynthesis - Alteromonas sp. CI.11.F.A3
KEGG pathway altf00970
Organism: Alteromonas sp. CI.11.F.A3 (Prokaryotes > Bacteria > other Gammaproteobacteria > Alteromonas)
Derived from the reference map by orthology, which does not show that the pathway is active here.
Only part of this genome's gene assignments is listed here.
Class: Genetic Information Processing > Translation

[Reactions]
  L-Asparagine => L-Asparaginyl-tRNA(Asn). ATP + L-Asparagine + tRNA(Asn) <=> AMP + Diphosphate + L-Asparaginyl-tRNA(Asn) (R03648, EC 6.1.1.22). Catalysed by asparaginyl-tRNA synthetase: asnS (R1T43_13985).
  Glycine => Glycyl-tRNA(Gly). ATP + Glycine + tRNA(Gly) <=> AMP + Diphosphate + Glycyl-tRNA(Gly) (R03654, EC 6.1.1.14). Catalysed by glycyl-tRNA synthetase alpha chain: glyQ (R1T43_00555).
  L-Glutamate => L-Glutamyl-tRNA(Glu). tRNA(Glu) + L-Glutamate + ATP <=> L-Glutamyl-tRNA(Glu) + Diphosphate + AMP (R05578, EC 6.1.1.17). Catalysed by glutamyl-tRNA synthetase: gltX (R1T43_13855).

[Other genes on the map]
  R1T43_16005: tRNA-Arg [K14219]
  R1T43_12560: tRNA-Asp [K14221]
  R1T43_02550: tRNA-Trp [K14235]
